One subsystem of Eubacterium rectale (franciscozorrilla/Chalmers-iGEM2018), a genome-scale metabolic model of an organism or community that the file does not name: 15 reactions.

reaction | equation | compartment | EC | gene rule | PMID
cellulose 1,4-beta-cellobiosidase | 6 Cellulose → 2 D-Glucose + 2 Cellobiose | c_ere | 3.2.1.4 | - | -
glucoamylase | H2O + Starch ⇌ D-Glucose | c_ere | 3.2.1.3, 3.2.1.10 | - | -
cellobiose phosphorylase | Phosphate + Cellobiose ⇌ D-Glucose 1-phosphate + D-Glucose | c_ere | 2.4.1.20 | - | -
sucrose:phosphate alpha-D-glucosyltransferase | Phosphate + Sucrose ⇌ D-Fructose + D-Glucose 1-phosphate | c_ere | 2.4.1.7 | - | -
ATP:alpha-D-glucose-1-phosphate adenyltransferase | ATP + D-Glucose 1-phosphate ⇌ Diphosphate + ADP-glucose | c_ere | 2.7.7.27 | - | -
ADP-glucose:1,4-alpha-D-glucan 4-alpha-D-glucosyltransferase | ADP-glucose → ADP + Amylose | c_ere | 2.4.1.21 | - | -
1,4-alpha-D-Glucan:1,4-alpha-D-glucan | Amylose → Starch | c_ere | 2.4.1.18 | - | -
1,4-alpha-D-Glucan:orthophosphate alpha-D-glucosyltransferase | Phosphate + Starch → D-Glucose 1-phosphate | c_ere | 2.4.1.1 | - | -
1,4-alpha-D-Glucan:1,4-alpha-D-glucan 4-alpha-D-glycosyltransferase | D-Glucose + Amylose → Maltose | c_ere | - | - | -
maltose glucohydrolase | H2O + Maltose → 2 D-Glucose | c_ere | 3.2.1.20 | - | -
Isomaltose 6-alpha-D-glucanohydrolase | H2O + Maltose → 2 D-Glucose | c_ere | 3.2.1.10 | - | -
cellobiose glucohydrolase | H2O + Cellobiose → 2 beta-D-Glucose | c_ere | 3.2.1.21 | - | -
alpha-amylase | H2O + glycogen → D-Glucose | c_ere | 3.2.1.1 | - | -
Dextrin 6-alpha-D-glucanohydrolase | H2O + Dextrin → 2 D-Glucose | c_ere | 3.2.1.3, 3.2.1.10 | - | -
1,4-beta-D-Glucan glucohydrolase | H2O + Cellulose → beta-D-Glucose | c_ere | 3.2.1.21 | - | -

Subsystem: Starch and sucrose metabolism